blankName (saracardoso/Metabolic_Models): Drug metabolism (part 2 of 4)
Organism: Homo sapiens
572 reactions and 55 genes.

reaction | equation | compartment | EC | gene rule | PMID
3HSMVitr | 3'-hydroxy-simvastatin-lactone form [endoplasmic reticulum] → 3'-hydroxy-simvastatin-lactone form [cytosol] | several | - | - | - Closed in the default model.
conversion of 3-hydroxy simvastatin lactone to acid form | H2O + 3'-hydroxy-simvastatin-lactone form → H+ + 3'-hydroxy-simvastatin-acid form | cytosol | 3.1.1.2 | PON3 | 1976071, 9321523 Closed in the default model.
efflux of 3-hydroxy-simvastatin-acid form into bile | ATP [cytosol] + H2O [cytosol] + 3'-hydroxy-simvastatin-acid form [cytosol] → ADP [cytosol] + H+ [cytosol] + Pi [cytosol] + 3'-hydroxy-simvastatin-acid form [extracellular] | several | - | - | - Closed in the default model.
6HSMVitr | 6'-beta-hydroxy simvastatin lactone [endoplasmic reticulum] → 6'-beta-hydroxy simvastatin lactone [cytosol] | several | - | - | - Closed in the default model.
conversion of 6-beta-hydroxy simvastatin lactone to acid form | H2O + 6'-beta-hydroxy simvastatin lactone → H+ + 6'-beta-hydroxy simvastatin acid | cytosol | 3.1.1.2 | PON3 | 1976071, 9321523 Closed in the default model.
efflux of 6-beta-hydroxy simvastatin acid into bile | ATP [cytosol] + H2O [cytosol] + 6'-beta-hydroxy simvastatin acid [cytosol] → ADP [cytosol] + H+ [cytosol] + Pi [cytosol] + 6'-beta-hydroxy simvastatin acid [extracellular] | several | - | - | - Closed in the default model.
oxidation of simvastatin to 6-exomethylene lactone form | H+ + NADPH + O2 + simvastatin lactone form → 2 H2O + NADP+ + 6'-exomethylene-simvastatin-lactone form | endoplasmic reticulum | 1.14.13.-, 1.14.14.1 | CYP2D6 or CYP3A5 or CYP2C8 or CYP3A4 | 9321523, 9804052, 1976071, 1971563, 15998357, 9217719, 16388406 Closed in the default model.
oxidation of 6-exomethylene simvastatin to 6-beta-hydroxy carboxy simvastatin lactone form | NADPH + 2 O2 + 6'-exomethylene-simvastatin-lactone form → H2O2 + NADP+ + 6'-beta-carboxy-simvastatin-lactone form | endoplasmic reticulum | 1.14.13.-, 1.14.14.1 | CYP2D6 or CYP3A5 or CYP2C8 or CYP3A4 | 9321523, 9804052, 1976071, 1971563, 15998357, 9217719, 16388406 Closed in the default model.
oxidation of 6-exomethylene simvastatin to 6-beta-hydroxy methyl simvastatin | H+ + H2O + NADPH + O2 + 6'-exomethylene-simvastatin-lactone form → H2O2 + NADP+ + 6'-beta-hydroxy-methyl-simvastatin-lactone form | endoplasmic reticulum | 1.14.13.-, 1.14.14.1 | CYP2D6 or CYP3A5 or CYP2C8 or CYP3A4 | 9321523, 9804052, 1976071, 1971563, 15998357, 9217719, 16388406 Closed in the default model.
SMVACIDitr | simvastatin dihydroxy acid form [cytosol] → simvastatin dihydroxy acid form [endoplasmic reticulum] | several | - | - | - Closed in the default model.
glucuronidation of the open acid form of simvastatin | UDP-glucuronate + simvastatin dihydroxy acid form → UDP + simvastatin-acyl-glucuronide | endoplasmic reticulum | 2.4.1.17 | UGT1A1 or UGT1A3 | 11950779
beta-glucuronidation of simvastatin-acyl-glucuronide to simvastatin dihydroxy acid form | H2O + simvastatin-acyl-glucuronide → glucuronate + H+ + simvastatin dihydroxy acid form | endoplasmic reticulum | 3.2.1.31 | GUSB | 11950779
spontaneous conversion of glucuronide to lactone form of simvastatin | simvastatin-acyl-glucuronide → glucuronate + simvastatin lactone form | endoplasmic reticulum | - | - | 11950779 Closed in the default model.
conversion of lactone to acid form of atorvastatin in hepatocytes | H2O + atorvastatin-lactone → H+ + atorvastatin-acid | cytosol | 3.1.1.2 | PON3 | 11038166, 14531725, 11950779 Closed in the default model.
efflux of atorvastatin acid by P-gp from the enterocytes into lumen | ATP [cytosol] + H2O [cytosol] + atorvastatin-acid [cytosol] → ADP [cytosol] + H+ [cytosol] + Pi [cytosol] + atorvastatin-acid [extracellular] | several | 3.6.3.44 | ABCB1 | 10751037, 15616150
uptake of atorvastatin by enterocytes by MCT1 | H+ [extracellular] + atorvastatin-acid [extracellular] → H+ [cytosol] + atorvastatin-acid [cytosol] | several | - | SLC16A1 | 10751037, 14695265, 9639576 Closed in the default model.
lactonization of atorvastatin in hepatocytes | ATP + atorvastatin-acid → AMP + PPi + atorvastatin-lactone | cytosol | - | - | 11038166, 14531725, 11950779 Closed in the default model.
efflux of atorvastatin lactone by P-gp from the enterocytes into lumen | ATP [cytosol] + H2O [cytosol] + atorvastatin-lactone [cytosol] → ADP [cytosol] + H+ [cytosol] + Pi [cytosol] + atorvastatin-lactone [extracellular] | several | 3.6.3.44 | ABCB1 | 15616150
passive diffusion of atorvastatin lactone into hepatocytes | atorvastatin-lactone [extracellular] → atorvastatin-lactone [cytosol] | several | - | - | 21710988, 14531725 Closed in the default model.
ATVLACitr | atorvastatin-lactone [cytosol] → atorvastatin-lactone [endoplasmic reticulum] | several | - | - | - Closed in the default model.
oxidation of atorvastatin lactone to 2-hydroxy-atorvastatin-lactone in hepatocytes | H+ + NADPH + O2 + atorvastatin-lactone → H2O + NADP+ + 2-hydroxy-atorvastatin-lactone / ortho-hydroxy-atorvastatin lactone | endoplasmic reticulum | 1.14.13.-, 1.14.14.1 | CYP3A5 or CYP3A4 | 14531725, 9804052, 12036392, 15998357, 16388406, 18720283 Closed in the default model.
glucuronidation of 2-hydroxy-atorvastatin-lactone in hepatocytes | UDP-glucuronate + 2-hydroxy-atorvastatin-lactone / ortho-hydroxy-atorvastatin lactone → H+ + UDP + 2-hydroxy-atorvastatin-lactone-glucuronide | endoplasmic reticulum | 2.4.1.17 | UGT1A3 or UGT1A4 | 17470524, 16258024 Closed in the default model.
2HATVLACGLUCitr | 2-hydroxy-atorvastatin-lactone-glucuronide [endoplasmic reticulum] → 2-hydroxy-atorvastatin-lactone-glucuronide [cytosol] | several | - | - | - Closed in the default model.
efflux of 2-hydroxy-atorvastatin-lactone-glucuronide into bile | ATP [cytosol] + H2O [cytosol] + 2-hydroxy-atorvastatin-lactone-glucuronide [cytosol] → ADP [cytosol] + H+ [cytosol] + Pi [cytosol] + 2-hydroxy-atorvastatin-lactone-glucuronide [extracellular] | several | - | ABCC2 or ABCB1 | 17470524, 16258024 Closed in the default model.
oxidation of atorvastatin lactone to 4-hydroxy-atorvastatin-lactone in hepatocytes | H+ + NADPH + O2 + atorvastatin-lactone → H2O + NADP+ + 4-hydroxy-atorvastatin-lactone / para-hydroxy-atorvastatin lactone | endoplasmic reticulum | 1.14.13.-, 1.14.14.1 | CYP3A5 or CYP3A4 | 14531725, 9804052, 12036392, 15998357, 16388406, 18720283 Closed in the default model.
4HATVLACitr | 4-hydroxy-atorvastatin-lactone / para-hydroxy-atorvastatin lactone [endoplasmic reticulum] → 4-hydroxy-atorvastatin-lactone / para-hydroxy-atorvastatin lactone [cytosol] | several | - | - | - Closed in the default model.
conversion of 4-hydroxy-atorvastatin-lactone to its acid form in hepatocytes | H2O + 4-hydroxy-atorvastatin-lactone / para-hydroxy-atorvastatin lactone → H+ + 4-hydroxy-atorvastatin-acid / para-hydroxy-atorvastatin acid | cytosol | 3.1.1.2 | PON3 | 11038166, 14531725, 11950779 Closed in the default model.
efflux of 4-hydroxy-atorvastatin-acid into bile | ATP [cytosol] + H2O [cytosol] + 4-hydroxy-atorvastatin-acid / para-hydroxy-atorvastatin acid [cytosol] → ADP [cytosol] + H+ [cytosol] + Pi [cytosol] + 4-hydroxy-atorvastatin-acid / para-hydroxy-atorvastatin acid [extracellular] | several | - | ABCC2 or ABCB1 | 17470524, 16258024 Closed in the default model.
uptake of 4-hydroxy-atorvastatin-acid into hepatocytes | HCO3- [cytosol] + 4-hydroxy-atorvastatin-acid / para-hydroxy-atorvastatin acid [extracellular] → HCO3- [extracellular] + 4-hydroxy-atorvastatin-acid / para-hydroxy-atorvastatin acid [cytosol] | several | - | SLCO1B1 or SLCO2B1 | - Closed in the default model.
efflux of 4-hydroxy-atorvastatin-acid into portal blood | 4-hydroxy-atorvastatin-acid / para-hydroxy-atorvastatin acid [cytosol] → 4-hydroxy-atorvastatin-acid / para-hydroxy-atorvastatin acid [extracellular] | several | - | - | 14531725, 9804052, 12036392, 18720283 Closed in the default model.
conversion of 4-hydroxy-atorvastatin-lactone to its acid form in hepatocytes | ATP + 4-hydroxy-atorvastatin-acid / para-hydroxy-atorvastatin acid → AMP + PPi + 4-hydroxy-atorvastatin-lactone / para-hydroxy-atorvastatin lactone | cytosol | - | - | 11038166, 14531725, 11950779 Closed in the default model.
efflux of 4-hydroxy-atorvastatin-lactone into bile | ATP [cytosol] + H2O [cytosol] + 4-hydroxy-atorvastatin-lactone / para-hydroxy-atorvastatin lactone [cytosol] → ADP [cytosol] + H+ [cytosol] + Pi [cytosol] + 4-hydroxy-atorvastatin-lactone / para-hydroxy-atorvastatin lactone [extracellular] | several | - | ABCC2 or ABCB1 | 17470524, 16258024 Closed in the default model.
uptake of 4-hydroxy-atorvastatin-lactone into hepatocytes | HCO3- [cytosol] + 4-hydroxy-atorvastatin-lactone / para-hydroxy-atorvastatin lactone [extracellular] → HCO3- [extracellular] + 4-hydroxy-atorvastatin-lactone / para-hydroxy-atorvastatin lactone [cytosol] | several | - | SLCO1B1 or SLCO2B1 | - Closed in the default model.
efflux of 4-hydroxy-atorvastatin-lactone into portal blood | 4-hydroxy-atorvastatin-lactone / para-hydroxy-atorvastatin lactone [cytosol] → 4-hydroxy-atorvastatin-lactone / para-hydroxy-atorvastatin lactone [extracellular] | several | - | - | 14531725, 9804052, 12036392, 18720283 Closed in the default model.
glucuronidation of atorvastatin lactone to atorvastain lactone ether glucuronide (G3) in hepatocytes | UDP-glucuronate + atorvastatin-lactone → H+ + UDP + atorvastatin-lactone-ether-glucuronide / G3 | endoplasmic reticulum | 2.4.1.17 | UGT2B7 or UGT1A1 or UGT1A8 or UGT1A3 or UGT1A4 | 17470524 Closed in the default model.
spontaneous conversion of atorvastain lactone ether glucuronide (G3) to atorvastatin-lactone in hepatocytes | H2O + atorvastatin-lactone-ether-glucuronide / G3 → glucuronate + atorvastatin-lactone | endoplasmic reticulum | - | - | 17470524 Closed in the default model.
ATVACIDitr | atorvastatin-acid [cytosol] → atorvastatin-acid [endoplasmic reticulum] | several | - | - | - Closed in the default model.
oxidation of atorvastatin acid to 2-hydroxy-atorvastatin-acid in hepatocytes | H+ + NADPH + O2 + atorvastatin-acid → H2O + NADP+ + 2-hydroxy-atorvastatin-acid / ortho-hydroxy-atorvastatin acid | endoplasmic reticulum | 1.14.13.-, 1.14.14.1 | CYP3A5 or CYP2C8 or CYP3A4 | 14531725, 9804052, 12036392, 15998357, 16388406, 18720283 Closed in the default model.
glucuronidation of 2-hydroxy-atorvastatin-acid in hepatocytes | UDP-glucuronate + 2-hydroxy-atorvastatin-acid / ortho-hydroxy-atorvastatin acid → UDP + 2-hydroxy-atorvastatin-acyl-glucuronide | endoplasmic reticulum | 2.4.1.17 | UGT1A3 or UGT1A4 | 17470524, 16258024 Closed in the default model.
2HATVACIDGLUCitr | 2-hydroxy-atorvastatin-acyl-glucuronide [endoplasmic reticulum] → 2-hydroxy-atorvastatin-acyl-glucuronide [cytosol] | several | - | - | - Closed in the default model.
efflux of 2-hydroxy-atorvastatin-acyl-glucuronide into bile | ATP [cytosol] + H2O [cytosol] + 2-hydroxy-atorvastatin-acyl-glucuronide [cytosol] → ADP [cytosol] + H+ [cytosol] + Pi [cytosol] + 2-hydroxy-atorvastatin-acyl-glucuronide [extracellular] | several | - | ABCC2 or ABCB1 | 17470524, 16258024 Closed in the default model.
2HATVACIDitr | 2-hydroxy-atorvastatin-acid / ortho-hydroxy-atorvastatin acid [endoplasmic reticulum] → 2-hydroxy-atorvastatin-acid / ortho-hydroxy-atorvastatin acid [cytosol] | several | - | - | - Closed in the default model.
conversion of 2-hydroxy-atorvastatin-acid to its lactone form in hepatocytes | ATP + 2-hydroxy-atorvastatin-acid / ortho-hydroxy-atorvastatin acid → AMP + PPi + 2-hydroxy-atorvastatin-lactone / ortho-hydroxy-atorvastatin lactone | cytosol | - | - | 11038166, 14531725, 11950779 Closed in the default model.
conversion of 2-hydroxy-atorvastatin-lactone to its acid form in hepatocytes | H2O + 2-hydroxy-atorvastatin-lactone / ortho-hydroxy-atorvastatin lactone → H+ + 2-hydroxy-atorvastatin-acid / ortho-hydroxy-atorvastatin acid | cytosol | 3.1.1.2 | PON3 | 11038166, 14531725, 11950779 Closed in the default model.
efflux of 2-hydroxy-atorvastatin-acid into bile | ATP [cytosol] + H2O [cytosol] + 2-hydroxy-atorvastatin-acid / ortho-hydroxy-atorvastatin acid [cytosol] → ADP [cytosol] + H+ [cytosol] + Pi [cytosol] + 2-hydroxy-atorvastatin-acid / ortho-hydroxy-atorvastatin acid [extracellular] | several | - | ABCC2 or ABCB1 | 17470524, 16258024 Closed in the default model.
uptake of 2-hydroxy-atorvastatin-acid into hepatocytes | HCO3- [cytosol] + 2-hydroxy-atorvastatin-acid / ortho-hydroxy-atorvastatin acid [extracellular] → HCO3- [extracellular] + 2-hydroxy-atorvastatin-acid / ortho-hydroxy-atorvastatin acid [cytosol] | several | - | SLCO1B1 or SLCO2B1 | - Closed in the default model.
efflux of 2-hydroxy-atorvastatin-acid into portal blood | 2-hydroxy-atorvastatin-acid / ortho-hydroxy-atorvastatin acid [cytosol] → 2-hydroxy-atorvastatin-acid / ortho-hydroxy-atorvastatin acid [extracellular] | several | - | - | 14531725, 9804052, 12036392, 18720283 Closed in the default model.
efflux of 2-hydroxy-atorvastatin-lactone into bile | ATP [cytosol] + H2O [cytosol] + 2-hydroxy-atorvastatin-lactone / ortho-hydroxy-atorvastatin lactone [cytosol] → ADP [cytosol] + H+ [cytosol] + Pi [cytosol] + 2-hydroxy-atorvastatin-lactone / ortho-hydroxy-atorvastatin lactone [extracellular] | several | - | ABCC2 or ABCB1 | 17470524, 16258024 Closed in the default model.
uptake of 2-hydroxy-atorvastatin-lactone into hepatocytes | HCO3- [cytosol] + 2-hydroxy-atorvastatin-lactone / ortho-hydroxy-atorvastatin lactone [extracellular] → HCO3- [extracellular] + 2-hydroxy-atorvastatin-lactone / ortho-hydroxy-atorvastatin lactone [cytosol] | several | - | SLCO1B1 or SLCO2B1 | - Closed in the default model.
efflux of 2-hydroxy-atorvastatin-lactone into portal blood | 2-hydroxy-atorvastatin-lactone / ortho-hydroxy-atorvastatin lactone [cytosol] → 2-hydroxy-atorvastatin-lactone / ortho-hydroxy-atorvastatin lactone [extracellular] | several | - | - | 14531725, 9804052, 12036392, 18720283 Closed in the default model.
oxidation of atorvastatin acid to 4-hydroxy-atorvastatin-acid in hepatocytes | H+ + NADPH + O2 + atorvastatin-acid → H2O + NADP+ + 4-hydroxy-atorvastatin-acid / para-hydroxy-atorvastatin acid | endoplasmic reticulum | 1.14.13.-, 1.14.14.1 | CYP3A5 or CYP2C8 or CYP3A4 | 14531725, 9804052, 12036392, 15998357, 16388406, 18720283 Closed in the default model.
4HATVACIDitr | 4-hydroxy-atorvastatin-acid / para-hydroxy-atorvastatin acid [endoplasmic reticulum] → 4-hydroxy-atorvastatin-acid / para-hydroxy-atorvastatin acid [cytosol] | several | - | - | - Closed in the default model.
glucuronidation of atorvastatin to atorvastatin acyl glucuronide (G2) in hepatocytes | UDP-glucuronate + atorvastatin-acid → UDP + atorvastatin-acyl-glucuronide / G2 | endoplasmic reticulum | 2.4.1.17 | UGT2B7 or UGT1A1 or UGT1A8 or UGT1A3 or UGT1A4 | 17470524 Closed in the default model.
spontaneous conversion of glucuronide (G2) to lactone form of atorvastatin | atorvastatin-acyl-glucuronide / G2 → glucuronate + atorvastatin-lactone | endoplasmic reticulum | - | - | 17470524 Closed in the default model.
glucuronidation of atorvastatin to atorvastatin ether glucuronide (G1) in hepatocytes | 2 UDP-glucuronate + atorvastatin-acid → 2 H+ + 2 UDP + atorvastatin-ether-glucuronide -G1 | endoplasmic reticulum | 2.4.1.17 | UGT1A9 or UGT1A3 or UGT1A4 | 17470524 Closed in the default model.
spontaneous conversion of atorvastatin ether glucuronide (G1) to atorvastatin-acid | 2 H2O + atorvastatin-ether-glucuronide -G1 → 2 glucuronate + atorvastatin-acid | endoplasmic reticulum | - | - | 17470524 Closed in the default model.
passive diffusion of atorvastatin into enterocytes | atorvastatin-acid [extracellular] → atorvastatin-acid [cytosol] | several | - | - | 21710988, 14531725 Closed in the default model.
efflux of 3-S-hydroxy-pravastatin into bile | ATP [cytosol] + H2O [cytosol] + 3'-S-hydroxy-pravastatin [cytosol] → ADP [cytosol] + H+ [cytosol] + Pi [cytosol] + 3'-S-hydroxy-pravastatin [extracellular] | several | - | ABCC2 or ABCB11 or ABCG2 | 16714062, 17177112 Closed in the default model.
3-hydroxy pravastatin exit into portal blood | 3'-S-hydroxy-pravastatin [cytosol] → 3'-S-hydroxy-pravastatin [extracellular] | several | - | - | 11192473 Closed in the default model.
3HPVSCOAhc | ATP + CoA + 3'-S-hydroxy-pravastatin → AMP + PPi + 3'-S-hydroxy-pravastatin-CoA | cytosol | - | - | -
3HPVSCOAitm | 3'-S-hydroxy-pravastatin-CoA [mitochondria] ⇌ 3'-S-hydroxy-pravastatin-CoA [cytosol] | several | - | - | -
3HPVSCOAitx | 3'-S-hydroxy-pravastatin-CoA [cytosol] → 3'-S-hydroxy-pravastatin-CoA [peroxisome] | several | - | - | - Closed in the default model.
beta oxidation of 3-S-hydroxy-pravastatin-CoA to tetranor-CoA in hepatocytes, peroxisomes | 2 CoA + 2 H2O + 2 NAD+ + O2 + 3'-S-hydroxy-pravastatin-CoA → 2 acetyl-CoA + 2 H+ + 2 H2O2 + 2 NADH + 3'-S-hydroxy-pravastatin-tetranor-CoA | peroxisome | 1.3.3.6, 4.2.1.17, 1.1.1.35, 2.3.1.16 | ACAA1 or EHHADH or HSD17B4 or ACOX1 | 1680649 Closed in the default model.
3HPVSTETCOAitx | 3'-S-hydroxy-pravastatin-tetranor-CoA [peroxisome] → 3'-S-hydroxy-pravastatin-tetranor-CoA [cytosol] | several | - | - | - Closed in the default model.
exit of rosuvastatin into hepatic vein | rosuvastatin [cytosol] → rosuvastatin [extracellular] | several | - | - | 11256847, 14693307 Closed in the default model.
RSVitr | rosuvastatin [cytosol] → rosuvastatin [endoplasmic reticulum] | several | - | - | - Closed in the default model.
demethylation of rosuvastatin in hepatocytes | H+ + NADPH + O2 + 2 SAH + rosuvastatin → H2O2 + NADP+ + 2 SAM + N-desmethyl-rosuvastatin | endoplasmic reticulum | 1.14.13.- | CYP2C9 or CYP2C19 | 14693307, 11256847, 22108655 Closed in the default model.
glucuronidation of rosuvastatin in hepatocytes | 2 UDP-glucuronate + rosuvastatin → 2 UDP + rosuvastatin-glucuronide | endoplasmic reticulum | - | - | 14693307, 11256847, 22108655 Closed in the default model.
spontaneous conversion to rosuvastatin-5S-lactone in hepatocytes | rosuvastatin-glucuronide → 2 glucuronate + rosuvastatin-5S-lactone | endoplasmic reticulum | - | - | 14693307, 11256847, 22108655, 11950779, 15801541 Closed in the default model.
beta-glucuronidase of rosuvastatin-glucuronide in hepatocytes | 2 H2O + rosuvastatin-glucuronide → 2 glucuronate + 2 H+ + rosuvastatin | endoplasmic reticulum | - | - | 14693307, 11256847, 22108655, 11950779, 15801541 Closed in the default model.
efflux of thiomethyl-sulphoxide-acetaminophen-glucuronide into hepatic vein | ATP [cytosol] + H2O [cytosol] + thiomethyl-sulphoxide-acetaminophen-glucuronide [cytosol] → ADP [cytosol] + H+ [cytosol] + Pi [cytosol] + thiomethyl-sulphoxide-acetaminophen-glucuronide [extracellular] | several | - | - | 1026559, 11215692 Closed in the default model.
3ISPVSitr | 3-alpha-iso-pravastatin [endoplasmic reticulum] → 3-alpha-iso-pravastatin [cytosol] | several | - | - | - Closed in the default model.
efflux of 3-alpha-iso-pravastatin into bile | ATP [cytosol] + H2O [cytosol] + 3-alpha-iso-pravastatin [cytosol] → ADP [cytosol] + H+ [cytosol] + Pi [cytosol] + 3-alpha-iso-pravastatin [extracellular] | several | - | ABCC2 or ABCB11 or ABCG2 | 16714062, 17177112 Closed in the default model.
uptake of 3-alpha-iso-pravastatin by hepatocytes | HCO3- [cytosol] + 3-alpha-iso-pravastatin [extracellular] → HCO3- [extracellular] + 3-alpha-iso-pravastatin [cytosol] | several | - | SLCO1B1 or SLCO2B1 | 17177112 Closed in the default model.
3-alpha-iso-pravastatin exit into portal blood | 3-alpha-iso-pravastatin [cytosol] → 3-alpha-iso-pravastatin [extracellular] | several | - | - | 11192473 Closed in the default model.
3OHACMPitr | 3-hydroxy-acetaminophen [cytosol] → 3-hydroxy-acetaminophen [endoplasmic reticulum] | several | - | - | - Closed in the default model.
5OHFVSGLUitr | 5-hydroxy-fluvastatin-glucuronide [cytosol] → 5-hydroxy-fluvastatin-glucuronide [endoplasmic reticulum] | several | - | - | - Closed in the default model.
6CSMVitr | 6'-beta-carboxy-simvastatin-lactone form [cytosol] → 6'-beta-carboxy-simvastatin-lactone form [endoplasmic reticulum] | several | - | - | - Closed in the default model.
6HMSMVitr | 6'-beta-hydroxy-methyl-simvastatin-lactone form [cytosol] → 6'-beta-hydroxy-methyl-simvastatin-lactone form [endoplasmic reticulum] | several | - | - | - Closed in the default model.
6OHFVSitr | 6-hydroxy-fluvastatin [cytosol] → 6-hydroxy-fluvastatin [endoplasmic reticulum] | several | - | - | - Closed in the default model.
6OHFVSGLUitr | 6-hydroxy-fluvastatin-glucuronide [cytosol] → 6-hydroxy-fluvastatin-glucuronide [endoplasmic reticulum] | several | - | - | - Closed in the default model.
AM1ACCSitr | AM1Ac (cyclosporine) [cytosol] → AM1Ac (cyclosporine) [endoplasmic reticulum] | several | - | - | - Closed in the default model.
AM1CGLCitr | AM1c-glucuronide (cyclosporine) [cytosol] → AM1c-glucuronide (cyclosporine) [endoplasmic reticulum] | several | - | - | - Closed in the default model.
CARIBUPGLU_Sitr | S-carboxy ibuprofen glucuronide [cytosol] → S-carboxy ibuprofen glucuronide [endoplasmic reticulum] | several | - | - | - Closed in the default model.
CRVSM31itr | cerivastatin-M31 [cytosol] → cerivastatin-M31 [endoplasmic reticulum] | several | - | - | - Closed in the default model.
DEOXFVSitx | deoxy-fluvastatin-dinor [cytosol] → deoxy-fluvastatin-dinor [peroxisome] | several | - | - | - Closed in the default model.
DESFVSitr | N-desisopropyl-fluvastatin [cytosol] → N-desisopropyl-fluvastatin [endoplasmic reticulum] | several | - | - | - Closed in the default model.
EPOXTACitr | 31-O-Desmethyl,19-Hydroxy,37, 39-Epoxy-tacrolimus [cytosol] → 31-O-Desmethyl,19-Hydroxy,37, 39-Epoxy-tacrolimus [endoplasmic reticulum] | several | - | - | - Closed in the default model.
FVSTETitr | des-isopropyl-dihydro-fluvastatin-tetranor [cytosol] → des-isopropyl-dihydro-fluvastatin-tetranor [endoplasmic reticulum] | several | - | - | - Closed in the default model.
glucuronidation of des-isopropyl-dihydro-fluvastatin-tetranor | UDP-glucuronate + des-isopropyl-dihydro-fluvastatin-tetranor → H+ + UDP + des-isopropyl-dihydro-fluvastatin-tetranor-glucuronide | endoplasmic reticulum | - | - | 8104114 Closed in the default model.
FVSTETGLUitr | des-isopropyl-dihydro-fluvastatin-tetranor-glucuronide [cytosol] → des-isopropyl-dihydro-fluvastatin-tetranor-glucuronide [endoplasmic reticulum] | several | - | - | - Closed in the default model.
GLC3MEACPitr | glucuronide-conjugate of 3-methoxy-acetaminophen [cytosol] → glucuronide-conjugate of 3-methoxy-acetaminophen [endoplasmic reticulum] | several | - | - | - Closed in the default model.
GTACMPitr | glucuronide-thiomethyl-acetaminophen conjugate [cytosol] → glucuronide-thiomethyl-acetaminophen conjugate [endoplasmic reticulum] | several | - | - | - Closed in the default model.
LSTN1GLUCitr | Losartan-N1-glucuronide [cytosol] → Losartan-N1-glucuronide [endoplasmic reticulum] | several | - | - | - Closed in the default model.
LSTNM1itr | Losartan-M1 [cytosol] → Losartan-M1 [endoplasmic reticulum] | several | - | - | - Closed in the default model.
LSTNM2itr | Losartan-M2 [cytosol] → Losartan-M2 [endoplasmic reticulum] | several | - | - | - Closed in the default model.
LSTNM4itr | Losartan-M4 (glucuronide derivative) [cytosol] → Losartan-M4 (glucuronide derivative) [endoplasmic reticulum] | several | - | - | - Closed in the default model.
LSTNM5itr | Losartan-M5 [cytosol] → Losartan-M5 [endoplasmic reticulum] | several | - | - | - Closed in the default model.
NDERSVitr | N-desmethyl-rosuvastatin [cytosol] → N-desmethyl-rosuvastatin [endoplasmic reticulum] | several | - | - | - Closed in the default model.
PTVSTM3itr | pitavastatin-M3 [cytosol] → pitavastatin-M3 [endoplasmic reticulum] | several | - | - | - Closed in the default model.
RSVLACitr | rosuvastatin-5S-lactone [cytosol] → rosuvastatin-5S-lactone [endoplasmic reticulum] | several | - | - | - Closed in the default model.
TMDM3itr | Torasemide-M3 [cytosol] → Torasemide-M3 [endoplasmic reticulum] | several | - | - | - Closed in the default model.
TMDM5itr | Torasemide-M5 [cytosol] → Torasemide-M5 [endoplasmic reticulum] | several | - | - | - Closed in the default model.
TSACMGLUCitr | thiomethyl-sulphoxide-acetaminophen-glucuronide [cytosol] → thiomethyl-sulphoxide-acetaminophen-glucuronide [endoplasmic reticulum] | several | - | - | - Closed in the default model.
H2O2itr | H2O2 [endoplasmic reticulum] ⇌ H2O2 [cytosol] | several | - | - | -
UDPRIBc | H2O + NAD+ + UDP-glucuronate → CO2 + NADH + udp-ribose | cytosol | - | - | - Closed in the default model.
PAPSitr | PAPS [endoplasmic reticulum] → PAPS [cytosol] | several | - | - | - Closed in the default model.
sulphation of acetaminophen in hepatocytes | PAPS + acetaminophen/paracetamol → H+ + PAP + sulphate-conjugate-acetaminophen | cytosol | 2.8.2.1 | SULT1A1 | 2088871, 11535246, 9194521, 11215692 Closed in the default model.
efflux of acetaminophen-sulphate into hepatic vein | ATP [cytosol] + H2O [cytosol] + sulphate-conjugate-acetaminophen [cytosol] → ADP [cytosol] + H+ [cytosol] + Pi [cytosol] + sulphate-conjugate-acetaminophen [extracellular] | several | - | ABCC3 or ABCC4 | 17640958 Closed in the default model.
conjugation of cyclosporine with sulphate for excretion in hepatocytes | PAPS + cyclosporine → H+ + PAP + cyclosporine-sulphate | cytosol | - | - | 8361996 Closed in the default model.
efflux of cyclosporine-sulphate into bile | ATP [cytosol] + H2O [cytosol] + cyclosporine-sulphate [cytosol] → ADP [cytosol] + H+ [cytosol] + Pi [cytosol] + cyclosporine-sulphate [extracellular] | several | - | - | 8361996, 8595701, 3276417, 1788988 Closed in the default model.
efflux of cyclosporine-sulphate into hepatic vein | cyclosporine-sulphate [cytosol] → cyclosporine-sulphate [extracellular] | several | - | - | 8361996, 8595701, 3276417, 1788988 Closed in the default model.
sulphation of thiomethyl-acetaminophen conjugate in hepatocytes | PAPS + thiomethyl-conjugate-acetaminophen → H+ + PAP + sulphate-conjugate of thiomethyl-acetaminophen | cytosol | - | - | 1026559 Closed in the default model.
efflux of sulphate-thiomethyl-acetaminophen conjugate into hepatic vein | ATP [cytosol] + H2O [cytosol] + sulphate-conjugate of thiomethyl-acetaminophen [cytosol] → ADP [cytosol] + H+ [cytosol] + Pi [cytosol] + sulphate-conjugate of thiomethyl-acetaminophen [extracellular] | several | - | - | 1026559, 11215692 Closed in the default model.
sulphation of thiomethyl-sulphoxide-conjugate of acetaminophen in hepatocytes | PAPS + thiomethyl-sulphoxide-conjugate-acetaminophen → H+ + PAP + thiomethyl-sulphoxide-acetaminophen-sulphate | cytosol | - | - | 1026559 Closed in the default model.
efflux of thiomethyl-sulphoxide-acetaminophen-sulphate into hepatic vein | ATP [cytosol] + H2O [cytosol] + thiomethyl-sulphoxide-acetaminophen-sulphate [cytosol] → ADP [cytosol] + H+ [cytosol] + Pi [cytosol] + thiomethyl-sulphoxide-acetaminophen-sulphate [extracellular] | several | - | - | 1026559, 11215692 Closed in the default model.
oxidation of tacrolimus in hepatocytes | H+ + NADPH + O2 + Tacrolimus → H2O + NADP+ + 12-HT or M-VI, 12-hydroxy tacrolimus | endoplasmic reticulum | 1.14.13.-, 1.14.14.1 | CYP3A5 or CYP3A4 | 16501005, 12190331, 7536652, 1382896, 17965516 Closed in the default model.
12HTACRitr | 12-HT or M-VI, 12-hydroxy tacrolimus [endoplasmic reticulum] → 12-HT or M-VI, 12-hydroxy tacrolimus [cytosol] | several | - | - | - Closed in the default model.
efflux of 12-hydroxy tacrolimus into intestinal lumen by ABC transporter | ATP [cytosol] + H2O [cytosol] + 12-HT or M-VI, 12-hydroxy tacrolimus [cytosol] → ADP [cytosol] + H+ [cytosol] + Pi [cytosol] + 12-HT or M-VI, 12-hydroxy tacrolimus [extracellular] | several | - | - | 12190331 Closed in the default model.
exit of 12-hydroxy tacrolimus into portal blood | 12-HT or M-VI, 12-hydroxy tacrolimus [cytosol] → 12-HT or M-VI, 12-hydroxy tacrolimus [extracellular] | several | - | - | 12676880, 8732283, 12676880 Closed in the default model.
demethylation of 13-O-desmethyl-tacrolimus to 13,31-O-Didesmethyl-tacrolimus in hepatocytes | H+ + SAH + 13-O-desmethyl tacrolimus, 13-DMT or M-I → SAM + 13,31-O-Didesmethyl-tacrolimus | endoplasmic reticulum | - | - | 12190331, 7536652, 17965516 Closed in the default model.
13HTACRitr | 13,31-O-Didesmethyl-tacrolimus [endoplasmic reticulum] → 13,31-O-Didesmethyl-tacrolimus [cytosol] | several | - | - | - Closed in the default model.
efflux of 13,31-O-Didesmethyl-tacrolimus into bile | ATP [cytosol] + H2O [cytosol] + 13,31-O-Didesmethyl-tacrolimus [cytosol] → ADP [cytosol] + H+ [cytosol] + Pi [cytosol] + 13,31-O-Didesmethyl-tacrolimus [extracellular] | several | - | - | 10348790, 17965516, 12190331, 7534100 Closed in the default model.
exit of 13,31-O-Didesmethyl-tacrolimus into hepatic vein | 13,31-O-Didesmethyl-tacrolimus [cytosol] → 13,31-O-Didesmethyl-tacrolimus [extracellular] | several | - | - | 10348790, 17965516, 12190331, 7534100 Closed in the default model.
demethylation of 31-O-desmethyl-tacrolimus to 13,31-O-Didesmethyl-tacrolimus in hepatocytes | H+ + SAH + 31-DMT or M-II, 31-O-desmethyl tacrolimus → SAM + 13,31-O-Didesmethyl-tacrolimus | endoplasmic reticulum | - | - | 12190331, 7536652, 17965516 Closed in the default model.
demthylation of tacrolimus to 13-O-desmethyl tacrolimus in hepatocytes | H+ + SAH + Tacrolimus → SAM + 13-O-desmethyl tacrolimus, 13-DMT or M-I | endoplasmic reticulum | - | - | 16501005, 12190331, 7536652, 1382896 Closed in the default model.
demthylation of 13-O-desmethyl tacrolimus to 13,15-O-didesmethyl tacrolimus in hepatocytes | H+ + SAH + 13-O-desmethyl tacrolimus, 13-DMT or M-I → SAM + 13,15-O-didesmethyl tacrolimus | endoplasmic reticulum | - | - | 16501005, 12190331, 7536652, 1382896 Closed in the default model.
1513TACRitr | 13,15-O-didesmethyl tacrolimus [endoplasmic reticulum] → 13,15-O-didesmethyl tacrolimus [cytosol] | several | - | - | - Closed in the default model.
efflux of 13,15-O-didesmethyl tacrolimus into intestinal lumen by ABC transporter | ATP [cytosol] + H2O [cytosol] + 13,15-O-didesmethyl tacrolimus [cytosol] → ADP [cytosol] + H+ [cytosol] + Pi [cytosol] + 13,15-O-didesmethyl tacrolimus [extracellular] | several | - | - | 12190331 Closed in the default model.
exit of 13,15-O-didesmethyl tacrolimus into portal blood | 13,15-O-didesmethyl tacrolimus [cytosol] → 13,15-O-didesmethyl tacrolimus [extracellular] | several | - | - | 12676880, 8732283, 12676880 Closed in the default model.
13DMTitr | 13-O-desmethyl tacrolimus, 13-DMT or M-I [endoplasmic reticulum] → 13-O-desmethyl tacrolimus, 13-DMT or M-I [cytosol] | several | - | - | - Closed in the default model.
efflux of 13-O-desmethyl tacrolimus into intestinal lumen by ABC transporter | ATP [cytosol] + H2O [cytosol] + 13-O-desmethyl tacrolimus, 13-DMT or M-I [cytosol] → ADP [cytosol] + H+ [cytosol] + Pi [cytosol] + 13-O-desmethyl tacrolimus, 13-DMT or M-I [extracellular] | several | - | - | 12190331 Closed in the default model.
exit of 13-O-desmethyl tacrolimus into portal blood | 13-O-desmethyl tacrolimus, 13-DMT or M-I [cytosol] → 13-O-desmethyl tacrolimus, 13-DMT or M-I [extracellular] | several | - | - | 12676880, 8732283, 12676880 Closed in the default model.
oxidation of 4-OH-midazolam to 1,4-Dihydroxy-midazolam in hepatocytes | H+ + NADPH + O2 + 4-OH-midazolam → H2O + NADP+ + 1,4-Dihydroxy-midazolam | endoplasmic reticulum | 1.14.13.-, 1.14.14.1 | CYP3A5 or CYP3A4 | 8689807, 3196361, 8185679, 18256203, 17635335 Closed in the default model.
14HMDZitr | 1,4-Dihydroxy-midazolam [endoplasmic reticulum] → 1,4-Dihydroxy-midazolam [cytosol] | several | - | - | - Closed in the default model.